# Lysine biosynthesis - Halobacterium sp. NMX12-1
KEGG pathway hanx00300
Organism: Halobacterium sp. NMX12-1 (Prokaryotes > Archaea > Methanobacteriota > Halobacterium)
Derived from the reference map by orthology, which does not show that the pathway is active here.
Only part of this genome's gene assignments is listed here.
Class: Metabolism > Amino acid metabolism

## Lysine biosynthesis, succinyl-DAP pathway, aspartate => lysine (module M00016, partly present)
1) L-Aspartate => 4-Phospho-L-aspartate. Reaction R00480.
2) 4-Phospho-L-aspartate => L-Aspartate 4-semialdehyde. L-Aspartate 4-semialdehyde + Orthophosphate + NADP+ <=> 4-Phospho-L-aspartate + NADPH + H+ (R02291, EC 1.2.1.11). Catalysed by aspartate-semialdehyde dehydrogenase: asd (ABSL23_14170).
3) L-Aspartate 4-semialdehyde => (2S,4S)-4-Hydroxy-2,3,4,5-tetrahydrodipicolinate. L-Aspartate 4-semialdehyde + Pyruvate <=> (2S,4S)-4-Hydroxy-2,3,4,5-tetrahydrodipicolinate + H2O (R10147, EC 4.3.3.7). Catalysed by 4-hydroxy-tetrahydrodipicolinate synthase: dapA (ABSL23_07905).
4) (2S,4S)-4-Hydroxy-2,3,4,5-tetrahydrodipicolinate => 2,3,4,5-Tetrahydrodipicolinate. 2,3,4,5-Tetrahydrodipicolinate + NAD+ + H2O <=> (2S,4S)-4-Hydroxy-2,3,4,5-tetrahydrodipicolinate + NADH + H+ (R04198, EC 1.17.1.8). Catalysed by 4-hydroxy-tetrahydrodipicolinate reductase: dapB (ABSL23_07900). Alternatively: 2,3,4,5-Tetrahydrodipicolinate + NADP+ + H2O <=> (2S,4S)-4-Hydroxy-2,3,4,5-tetrahydrodipicolinate + NADPH + H+ (R04199, EC 1.17.1.8). Catalysed by 4-hydroxy-tetrahydrodipicolinate reductase: dapB.
5) 2,3,4,5-Tetrahydrodipicolinate => N-Succinyl-2-L-amino-6-oxoheptanedioate. Reaction R04365.
6) N-Succinyl-2-L-amino-6-oxoheptanedioate <=> N-Succinyl-LL-2,6-diaminoheptanedioate. Reaction R04475.
7) N-Succinyl-LL-2,6-diaminoheptanedioate => LL-2,6-Diaminoheptanedioate. N-Succinyl-LL-2,6-diaminoheptanedioate + H2O <=> Succinate + LL-2,6-Diaminoheptanedioate (R02734, EC 3.5.1.18). Catalysed by succinyl-diaminopimelate desuccinylase: ABSL23_07880.
8) LL-2,6-Diaminoheptanedioate <=> meso-2,6-Diaminoheptanedioate (R02735, EC 5.1.1.7). Catalysed by diaminopimelate epimerase: dapF (ABSL23_07885).
9) meso-2,6-Diaminoheptanedioate => L-Lysine. meso-2,6-Diaminoheptanedioate <=> L-Lysine + CO2 (R00451, EC 4.1.1.20). Catalysed by diaminopimelate decarboxylase: lysA (ABSL23_07890).

## Further reactions
* LysW-gamma-L-alpha-aminoadipate => LysW-gamma-L-alpha-aminoadipyl 6-phosphate. LysW-gamma-L-alpha-aminoadipate + ATP <=> LysW-gamma-L-alpha-aminoadipyl 6-phosphate + ADP (R09776, EC 2.7.2.17). Catalysed by [amino group carrier protein]-L-2-aminoadipate/L-glutamate 6-kinase: ABSL23_04250.
* LysW-gamma-L-alpha-aminoadipyl 6-phosphate => LysW-gamma-L-alpha-aminoadipate 6-semialdehyde. LysW-gamma-L-alpha-aminoadipyl 6-phosphate + NADPH + H+ <=> LysW-gamma-L-alpha-aminoadipate 6-semialdehyde + NADP+ + Orthophosphate (R09777, EC 1.2.1.103). Catalysed by [amino group carrier protein]-6-phospho-L-2-aminoadipate/5-phospho-L-glutamate reductase: argC (ABSL23_04245).
